Pathway: Metabolic pathways - Rhodococcus sp. WB1 (part 8 of 9)
KEGG pathway rhow01100
Organism: Rhodococcus sp. WB1 (Prokaryotes > Bacteria > Actinomycetota > Rhodococcus)
Genes are placed on KEGG's reference pathway by orthology. The organism may not use every step.

[Further reactions]
* alpha,alpha-Trehalose <=> D-Glucose. alpha,alpha-Trehalose + H2O <=> 2 D-Glucose (R00010, EC 3.2.1.28). Catalysed by alpha,alpha-trehalase: A4U64_08570.
* UDP-glucose <=> alpha,alpha'-Trehalose 6-phosphate. UDP-glucose + alpha-D-Glucose 6-phosphate <=> UDP + alpha,alpha'-Trehalose 6-phosphate (R02737, EC 2.4.1.15). Catalysed by trehalose 6-phosphate synthase: A4U64_09960, A4U64_20460.
* alpha,alpha'-Trehalose 6-phosphate <=> alpha,alpha-Trehalose. alpha,alpha'-Trehalose 6-phosphate + H2O <=> alpha,alpha-Trehalose + Orthophosphate (R02778, EC 3.1.3.12). Catalysed by trehalose 6-phosphate phosphatase: A4U64_14010, A4U64_21875.
* Cellobiose <=> D-Glucose. Cellobiose + H2O <=> 2 D-Glucose (R00306, EC 3.2.1.21). Catalysed by beta-glucosidase: A4U64_09805.
* Cellodextrin <=> Cellobiose. Cellodextrin + (n-2) H2O <=> (n-2) D-Glucose + Cellobiose (R02887, EC 3.2.1.21). Catalysed by beta-glucosidase: A4U64_09805.
* beta-D-Glucoside <=> D-Glucose. beta-D-Glucoside + H2O <=> D-Glucose + ROH (R03527, EC 3.2.1.21). Catalysed by beta-glucosidase: A4U64_09805.
* D-Glucuronolactone <=> D-Glucarate. D-Glucuronolactone + NAD+ + 2 H2O <=> D-Glucarate + NADH + H+ (R02957, EC 1.2.1.3). Catalysed by aldehyde dehydrogenase (NAD+): A4U64_02020, A4U64_10370, A4U64_14885, A4U64_19005, A4U64_19120, A4U64_26390, A4U64_26575.
* 2,5-Dioxopentanoate <=> 2-Oxoglutarate. 2,5-Dioxopentanoate + NAD+ + H2O <=> 2-Oxoglutarate + NADH + H+ (R11768, EC 1.2.1.-). Catalysed by alpha-ketoglutaric semialdehyde dehydrogenase: A4U64_22315, A4U64_24930.
* O-Succinyl-L-homoserine <=> 2-Oxobutanoate. O-Succinyl-L-homoserine + H2O <=> 2-Oxobutanoate + Succinate + Ammonia (R00999, EC 2.5.1.48). Catalysed by cystathionine gamma-synthase: A4U64_16885.
* O-Succinyl-L-homoserine <=> L-Homocysteine. O-Succinyl-L-homoserine + Hydrogen sulfide <=> L-Homocysteine + Succinate (R01288, EC 2.5.1.48, 2.5.1.-). Catalysed by cystathionine gamma-synthase: A4U64_16885; O-succinylhomoserine sulfhydrylase: A4U64_04420.
* Toluate <=> cis-1,2-Dihydroxy-4-methylcyclohexa-3,5-diene-1-carboxylate. Toluate + Oxygen + NADPH + H+ <=> cis-1,2-Dihydroxy-4-methylcyclohexa-3,5-diene-1-carboxylate + NADP+ (R05291, EC 1.14.12.-). Catalysed by benzoate/toluate 1,2-dioxygenase subunit alpha: A4U64_00130; benzoate/toluate 1,2-dioxygenase subunit beta: A4U64_00125; benzoate/toluate 1,2-dioxygenase reductase component: A4U64_00120.
* cis-1,2-Dihydroxy-4-methylcyclohexa-3,5-diene-1-carboxylate <=> 4-Methylcatechol. cis-1,2-Dihydroxy-4-methylcyclohexa-3,5-diene-1-carboxylate + NADP+ <=> 4-Methylcatechol + CO2 + NADPH + H+ (R05293, EC 1.3.1.67). Catalysed by dihydroxycyclohexadiene carboxylate dehydrogenase: benD.
* Indole-3-acetaldehyde <=> Indole-3-acetate. Indole-3-acetaldehyde + NAD+ + H2O <=> Indole-3-acetate + NADH + H+ (R02678, EC 1.2.1.3). Catalysed by aldehyde dehydrogenase (NAD+): A4U64_02020, A4U64_10370, A4U64_14885, A4U64_19005, A4U64_19120, A4U64_26390, A4U64_26575.
* (Indol-3-yl)acetamide <=> Indole-3-acetate. (Indol-3-yl)acetamide + H2O <=> Indole-3-acetate + Ammonia (R03096, EC 3.5.1.4). Catalysed by amidase: A4U64_08220, A4U64_08690, A4U64_16945, A4U64_21985, A4U64_22385.
* 3-Indoleacetonitrile <=> Indole-3-acetate. 3-Indoleacetonitrile + 2 H2O <=> Indole-3-acetate + Ammonia (R03093, EC 3.5.5.1). Catalysed by nitrilase: A4U64_19900.
* 3-Oxoadipate <=> 2-Maleylacetate. 3-Oxoadipate + NAD+ <=> 2-Maleylacetate + NADH + H+ (R02988, EC 1.3.1.32). Catalysed by maleylacetate reductase: A4U64_15290, A4U64_17425.
* 3-Oxoadipate <=> 2-Maleylacetate. 3-Oxoadipate + NADP+ <=> 2-Maleylacetate + NADPH + H+ (R02989, EC 1.3.1.32). Catalysed by maleylacetate reductase: A4U64_15290, A4U64_17425.
* 3,4-Dihydroxyphenylacetaldehyde <=> 3,4-Dihydroxyphenylacetate. 3,4-Dihydroxyphenylacetaldehyde + NAD+ + H2O <=> 3,4-Dihydroxyphenylacetate + NADH + H+ (R03300, EC 1.2.1.39). Catalysed by phenylacetaldehyde dehydrogenase: A4U64_06340.
* 3-Hydroxyanthranilate <=> Cinnavalininate. 2 3-Hydroxyanthranilate + 4 Oxygen <=> Cinnavalininate + 2 Superoxide + 2 Hydrogen peroxide + 2 H+ (R02670, EC 1.11.1.21, 1.11.1.6). Catalysed by catalase: A4U64_04335, A4U64_21690, A4U64_24860; catalase-peroxidase: A4U64_24635.
* Nicotinate D-ribonucleotide <=> Nicotinate. Nicotinate D-ribonucleotide + Diphosphate + ADP + Orthophosphate <=> Nicotinate + 5-Phospho-alpha-D-ribose 1-diphosphate + ATP + H2O + H+ (R01724, EC 6.3.4.21). Catalysed by nicotinate phosphoribosyltransferase: A4U64_14265, A4U64_17870.
* Nicotinate <=> Nicotinamide. Nicotinamide + H2O <=> Nicotinate + Ammonia (R01268, EC 3.5.1.19). Catalysed by nicotinamidase/pyrazinamidase: A4U64_14270.
* Nicotinate D-ribonucleotide <=> Deamino-NAD+. Deamino-NAD+ + H2O <=> AMP + Nicotinate D-ribonucleotide (R03004, EC 3.6.1.22, 3.6.1.9). Catalysed by NAD+ diphosphatase: A4U64_07800; nucleoside triphosphate diphosphatase: A4U64_17190.
* Nicotinate D-ribonucleotide <=> Nicotinate D-ribonucleoside. Nicotinate D-ribonucleotide + H2O <=> Nicotinate D-ribonucleoside + Orthophosphate (R03346, EC 3.1.3.5). Catalysed by 5'-nucleotidase: A4U64_23010; 5'-nucleotidase: A4U64_04460; 5'/3'-nucleotidase: A4U64_05040.
* Nicotinate D-ribonucleoside <=> Nicotinate. Nicotinate D-ribonucleoside + Orthophosphate <=> Nicotinate + alpha-D-Ribose 1-phosphate + H+ (R02295, EC 2.4.2.1). Catalysed by purine-nucleoside phosphorylase: A4U64_07160.
* NAD+ <=> NADP+. ATP + NAD+ <=> ADP + NADP+ (R00104, EC 2.7.1.23). Catalysed by NAD+ kinase: A4U64_10545.
* NAD+ <=> Nicotinamide. NAD+ + Histone N6-acetyl-L-lysine + H2O <=> Nicotinamide + Histone-L-lysine + O-Acetyl-ADP-ribose + H+ (R10633, EC 2.3.1.286). Catalysed by NAD-dependent protein deacetylase/lipoamidase: A4U64_14710.
* NAD+ <=> Nicotinamide. NAD+ + Protein N6-acetyl-L-lysine + H2O <=> Nicotinamide + Protein lysine + O-Acetyl-ADP-ribose + H+ (R10634, EC 2.3.1.286). Catalysed by NAD-dependent protein deacetylase/lipoamidase: A4U64_14710.
* NAD+ <=> NADP+. NADPH + NAD+ + H+ <=> NADP+ + NADH + H+ (R13176, EC 7.1.1.1). Catalysed by proton-translocating NAD(P)+ transhydrogenase subunit alpha: A4U64_14695, A4U64_14700; proton-translocating NAD(P)+ transhydrogenase subunit beta: A4U64_14690.
* dGDP <=> dGTP. dGTP + Pyruvate <=> dGDP + Phosphoenolpyruvate (R01858, EC 2.7.1.40). Catalysed by pyruvate kinase: A4U64_09975, A4U64_10400, A4U64_21045.
* dGDP <=> dGMP. ATP + dGMP <=> ADP + dGDP (R02090, EC 2.7.4.8). Catalysed by guanylate kinase: A4U64_11710.
* dCDP <=> dCMP. ATP + dCMP <=> ADP + dCDP (R01665, EC 2.7.4.25). Catalysed by CMP/dCMP kinase: A4U64_10600.
* Links Enzyme N6-(lipoyl)lysine + 4-Methyl-2-oxopentanoate and [Dihydrolipoyllysine-residue (2-methylpropanoyl)transferase] S-(3-methylbutanoyl)dihydrolipoyllysine. 4-Methyl-2-oxopentanoate + Enzyme N6-(lipoyl)lysine <=> [Dihydrolipoyllysine-residue (2-methylpropanoyl)transferase] S-(3-methylbutanoyl)dihydrolipoyllysine + CO2 (R01702, EC 1.2.4.4). Catalysed by 2-oxoisovalerate dehydrogenase E1 component subunit alpha: A4U64_14665; 2-oxoisovalerate dehydrogenase E1 component subunit beta: A4U64_14670; 2-oxoisovalerate dehydrogenase E1 component: A4U64_02180, A4U64_27120.
* L-Alanine <=> D-Alanine (R00401, EC 5.1.1.1). Catalysed by alanine racemase: A4U64_06730.
* (1R,6S)-1,6-Dihydroxycyclohexa-2,4-diene-1-carboxylate <=> Benzoate. Benzoate + NADPH + H+ + Oxygen <=> (1R,6S)-1,6-Dihydroxycyclohexa-2,4-diene-1-carboxylate + NADP+ (R05622, EC 1.14.12.10). Catalysed by benzoate/toluate 1,2-dioxygenase subunit alpha: A4U64_00130; benzoate/toluate 1,2-dioxygenase subunit beta: A4U64_00125; benzoate/toluate 1,2-dioxygenase reductase component: A4U64_00120.
* L-Citrulline <=> L-Arginine. L-Arginine + H2O <=> L-Citrulline + Ammonia (R00552, EC 3.5.3.6). Catalysed by arginine deiminase: A4U64_17505.
* 4-Guanidinobutanamide <=> 4-Guanidinobutanoate. 4-Guanidinobutanamide + H2O <=> 4-Guanidinobutanoate + Ammonia (R03180, EC 3.5.1.4). Catalysed by amidase: A4U64_08220, A4U64_08690, A4U64_16945, A4U64_21985, A4U64_22385.
* Indole <=> L-Tryptophan. L-Serine + Indole <=> L-Tryptophan + H2O (R00674, EC 4.2.1.20). Catalysed by tryptophan synthase alpha chain: A4U64_09930; tryptophan synthase beta chain: A4U64_09925; tryptophan synthase beta chain: A4U64_15870.
* 3-Dehydroshikimate <=> Shikimate. Shikimate + NAD+ <=> 3-Dehydroshikimate + NADH + H+ (R06847, EC 1.1.1.24). Catalysed by quinate/shikimate dehydrogenase (NAD+): A4U64_13765, A4U64_25910.
* Pyridoxal phosphate <=> Pyridoxamine phosphate. Pyridoxamine phosphate + H2O + Oxygen <=> Pyridoxal phosphate + Ammonia + Hydrogen peroxide (R00277, EC 1.4.3.5). Catalysed by pyridoxamine 5'-phosphate oxidase: A4U64_18365.
* Pyridoxamine phosphate <=> Pyridoxamine. ATP + Pyridoxamine <=> ADP + Pyridoxamine phosphate (R02493, EC 2.7.1.35). Catalysed by pyridoxine kinase: A4U64_01605.
* D-Glucono-1,5-lactone <=> beta-D-Glucose. beta-D-Glucose + NAD+ <=> D-Glucono-1,5-lactone + NADH + H+ (R01520, EC 1.1.1.47). Catalysed by glucose 1-dehydrogenase: A4U64_00850.
* D-Glucono-1,5-lactone <=> beta-D-Glucose. beta-D-Glucose + NADP+ <=> D-Glucono-1,5-lactone + NADPH + H+ (R01521, EC 1.1.1.47). Catalysed by glucose 1-dehydrogenase: A4U64_00850.
* D-Gluconic acid <=> 6-Phospho-D-gluconate. ATP + D-Gluconic acid <=> ADP + 6-Phospho-D-gluconate (R01737, EC 2.7.1.12). Catalysed by gluconokinase: A4U64_08020.
* 2-Dehydro-3-deoxy-D-gluconate <=> (4S)-4,6-Dihydroxy-2,5-dioxohexanoate. 2-Dehydro-3-deoxy-D-gluconate + NAD+ <=> (4S)-4,6-Dihydroxy-2,5-dioxohexanoate + NADH + H+ (R01542, EC 1.1.1.127). Catalysed by 2-dehydro-3-deoxy-D-gluconate 5-dehydrogenase: A4U64_21955.
* O-Phospho-L-serine <=> S-Sulfo-L-cysteine. O-Phospho-L-serine + Thiosulfate <=> S-Sulfo-L-cysteine + Orthophosphate (R12092, EC 2.8.5.1). Catalysed by S-sulfo-L-cysteine synthase (3-phospho-L-serine-dependent): A4U64_02400.
* Thiamine <=> 5-(2-Hydroxyethyl)-4-methylthiazole + 4-Amino-5-hydroxymethyl-2-methylpyrimidine. Thiamine + H2O <=> 4-Amino-5-hydroxymethyl-2-methylpyrimidine + 5-(2-Hydroxyethyl)-4-methylthiazole + H+ (R02133, EC 3.5.99.2). Catalysed by thiaminase (transcriptional activator TenA): A4U64_14790.
* 4-Amino-5-aminomethyl-2-methylpyrimidine <=> 4-Amino-5-hydroxymethyl-2-methylpyrimidine. 4-Amino-5-aminomethyl-2-methylpyrimidine + H2O <=> 4-Amino-5-hydroxymethyl-2-methylpyrimidine + Ammonia (R09993, EC 3.5.99.2). Catalysed by thiaminase (transcriptional activator TenA): A4U64_14790.
* Androstenedione <=> Androsta-1,4-diene-3,17-dione. Androstenedione + Acceptor <=> Androsta-1,4-diene-3,17-dione + Reduced acceptor (R09884, EC 1.3.99.4). Catalysed by 3-oxosteroid 1-dehydrogenase: A4U64_03205, A4U64_03900, A4U64_20640, A4U64_20890.
* Androsta-1,4-diene-3,17-dione <=> 9alpha-Hydroxyandrosta-1,4-diene-3,17-dione. Androsta-1,4-diene-3,17-dione + 2 Reduced ferredoxin + 2 H+ + Oxygen <=> 9alpha-Hydroxyandrosta-1,4-diene-3,17-dione + 2 Oxidized ferredoxin + H2O (R09860, EC 1.14.15.30). Catalysed by 3-ketosteroid 9alpha-monooxygenase subunit A: A4U64_02515, A4U64_03410, A4U64_20815; 3-ketosteroid 9alpha-monooxygenase subunit B: A4U64_06035.
* 3-Hydroxy-9,10-secoandrosta-1,3,5(10)-triene-9,17-dione <=> 3,4-Dihydroxy-9,10-secoandrosta-1,3,5(10)-triene-9,17-dione. 3-Hydroxy-9,10-secoandrosta-1,3,5(10)-triene-9,17-dione + Reduced FMN + Oxygen <=> 3,4-Dihydroxy-9,10-secoandrosta-1,3,5(10)-triene-9,17-dione + FMN + H2O (R09819, EC 1.14.14.12). Catalysed by 3-hydroxy-9,10-secoandrosta-1,3,5(10)-triene-9,17-dione monooxygenase: A4U64_02485, A4U64_02520, A4U64_20810; 3-hydroxy-9,10-secoandrosta-1,3,5(10)-triene-9,17-dione monooxygenase reductase component: A4U64_02460, A4U64_03890, A4U64_20795.
* 3,4-Dihydroxy-9,10-secoandrosta-1,3,5(10)-triene-9,17-dione <=> 3-Hydroxy-5,9,17-trioxo-4,5:9,10-disecoandrosta-1(10),2-dien-4-oate. 3,4-Dihydroxy-9,10-secoandrosta-1,3,5(10)-triene-9,17-dione + Oxygen <=> 3-Hydroxy-5,9,17-trioxo-4,5:9,10-disecoandrosta-1(10),2-dien-4-oate (R04597, EC 1.13.11.25). Catalysed by 3,4-dihydroxy-9,10-secoandrosta-1,3,5(10)-triene-9,17-dione 4,5-dioxygenase: A4U64_02490, A4U64_20800.
* 3-Hydroxy-5,9,17-trioxo-4,5:9,10-disecoandrosta-1(10),2-dien-4-oate <=> 3-[(3aS,4S,7aS)-7a-Methyl-1,5-dioxo-octahydro-1H-inden-4-yl]propanoate. 3-Hydroxy-5,9,17-trioxo-4,5:9,10-disecoandrosta-1(10),2-dien-4-oate + H2O <=> 3-[(3aS,4S,7aS)-7a-Methyl-1,5-dioxo-octahydro-1H-inden-4-yl]propanoate + (2Z,4Z)-2-Hydroxyhexa-2,4-dienoate (R09883, EC 3.7.1.17). Catalysed by 4,5:9,10-diseco-3-hydroxy-5,9,17-trioxoandrosta-1(10),2-diene-4-oate hydrolase: A4U64_20805, A4U64_25020.
* 3-[(3aS,4S,7aS)-7a-Methyl-1,5-dioxo-octahydro-1H-inden-4-yl]propanoate <=> 3-[(3aS,4S,7aS)-7a-Methyl-1,5-dioxo-octahydro-1H-inden-4-yl]propanoyl-CoA. ATP + 3-[(3aS,4S,7aS)-7a-Methyl-1,5-dioxo-octahydro-1H-inden-4-yl]propanoate + CoA <=> AMP + Diphosphate + 3-[(3aS,4S,7aS)-7a-Methyl-1,5-dioxo-octahydro-1H-inden-4-yl]propanoyl-CoA (R10769, EC 6.2.1.41). Catalysed by HIP---CoA ligase: A4U64_20750.
* Thymine <=> Thymidine. Thymidine + Orthophosphate <=> Thymine + 2-Deoxy-D-ribose 1-phosphate (R01570, EC 2.4.2.4). Catalysed by thymidine phosphorylase: A4U64_07070.
* dTTP <=> dTMP. dTTP + H2O <=> dTMP + Diphosphate (R11323, EC 3.6.1.9, 3.6.1.-). Catalysed by nucleoside triphosphate diphosphatase: A4U64_17190; nucleoside triphosphate pyrophosphatase: A4U64_07370.
* Thymidine <=> dTMP. dTMP + H2O <=> Thymidine + Orthophosphate (R01569, EC 3.1.3.5). Catalysed by 5'-nucleotidase: A4U64_23010; 5'-nucleotidase: A4U64_04460; 5'/3'-nucleotidase: A4U64_05040.
* 7,8-Diaminononanoate <=> 8-Amino-7-(carboxyamino)nonanoate. 7,8-Diaminononanoate + CO2 <=> 8-Amino-7-(carboxyamino)nonanoate (R12933, EC 6.3.3.3). Catalysed by dethiobiotin synthetase: A4U64_09695.
* Pimeloyl-CoA <=> 6-Carboxyhex-2-enoyl-CoA. Pimeloyl-CoA + NAD+ <=> 6-Carboxyhex-2-enoyl-CoA + NADH + H+ (R05311, EC 1.3.1.62). Catalysed by pimeloyl-CoA dehydrogenase large subunit: A4U64_25075; pimeloyl-CoA dehydrogenase small subunit: A4U64_25080.
* 3-Hydroxypimeloyl-CoA <=> 3-Oxopimeloyl-CoA. 3-Hydroxypimeloyl-CoA + NAD+ <=> 3-Oxopimeloyl-CoA + NADH + H+ (R05305, EC 1.1.1.35). Catalysed by 3-hydroxyacyl-CoA dehydrogenase / enoyl-CoA hydratase / 3-hydroxybutyryl-CoA epimerase: A4U64_22255.
* 3-Oxopimeloyl-CoA <=> Glutaryl-CoA. 3-Oxopimeloyl-CoA + CoA <=> Glutaryl-CoA + Acetyl-CoA (R05586, EC 2.3.1.16). Catalysed by acetyl-CoA acyltransferase: A4U64_02530, A4U64_12415, A4U64_14655, A4U64_20650, A4U64_20730, A4U64_22500, A4U64_22600, A4U64_23750, A4U64_25960, A4U64_26325.
* Biotin <=> Biotinyl-5'-AMP. ATP + Biotin <=> Diphosphate + Biotinyl-5'-AMP (R01074, EC 6.3.4.15). Catalysed by BirA family transcriptional regulator, biotin operon repressor / biotin---[acetyl-CoA-carboxylase] ligase: A4U64_07385.
* Biotinyl-5'-AMP <=> Holo-[carboxylase]. Biotinyl-5'-AMP + Apo-[carboxylase] <=> AMP + Holo-[carboxylase] (R05145, EC 6.3.4.15). Catalysed by BirA family transcriptional regulator, biotin operon repressor / biotin---[acetyl-CoA-carboxylase] ligase: A4U64_07385.
* 1-Hydroxy-2-naphthoate <=> 1-Hydroxy-2-naphthaldehyde. 1-Hydroxy-2-naphthaldehyde + NAD+ + H2O <=> 1-Hydroxy-2-naphthoate + NADH + H+ (R05649, EC 1.2.1.-). Catalysed by aldehyde dehydrogenase: A4U64_03250.
* (S)-Allantoin <=> (R)(-)-Allantoin (R03925, EC 5.1.99.3). Catalysed by allantoin racemase: A4U64_18690.
* Urea <=> Urea-1-carboxylate. ATP + Urea + HCO3- <=> ADP + Orthophosphate + Urea-1-carboxylate (R00774, EC 6.3.4.6). Catalysed by urea/guanidine carboxylase: A4U64_04890, A4U64_12060.
* Urea-1-carboxylate <=> CO2. Urea-1-carboxylate + H2O <=> 2 CO2 + 2 Ammonia (R00005, EC 3.5.1.54). Catalysed by allophanate hydrolase: A4U64_04885.
* HCO3- <=> CO2. HCO3- + H+ <=> CO2 + H2O (R10092, EC 4.2.1.1). Catalysed by carbonic anhydrase: A4U64_21210.
* ADP-glucose <=> alpha-Maltose 1-phosphate. ADP-glucose + D-Glucose 1-phosphate <=> ADP + alpha-Maltose 1-phosphate (R11530, EC 2.4.1.342). Catalysed by alpha-maltose-1-phosphate synthase: A4U64_16160.
* alpha-Maltose 1-phosphate <=> Amylose. alpha-Maltose 1-phosphate + Amylose(n) <=> Orthophosphate + Amylose(n+2) (R09994, EC 2.4.99.16). Catalysed by starch synthase (maltosyl-transferring): A4U64_14325.
* Starch <=> Dextrin. Starch <=> Dextrin + Maltose (R02112, EC 3.2.1.1). Catalysed by maltose alpha-D-glucosyltransferase / alpha-amylase: A4U64_18595.
* Maltodextrin <=> Maltose. Maltodextrin + H2O <=> Maltose (R11262, EC 3.2.1.1). Catalysed by maltose alpha-D-glucosyltransferase / alpha-amylase: A4U64_18595.
* Maltose <=> D-Glucose. Maltose + H2O <=> 2 D-Glucose (R00028, EC 3.2.1.20). Catalysed by alpha-glucosidase: A4U64_10900, A4U64_13895.
* Maltose <=> alpha,alpha-Trehalose (R01557, EC 5.4.99.16). Catalysed by maltose alpha-D-glucosyltransferase / alpha-amylase: A4U64_18595.
* Maltose <=> D-Glucose. Amylose + n D-Glucose <=> n Maltose (R05196, EC 2.4.1.25). Catalysed by 4-alpha-glucanotransferase: A4U64_14840.
* Maltose <=> alpha-Maltose 1-phosphate. ATP + Maltose <=> ADP + alpha-Maltose 1-phosphate (R09945, EC 2.7.1.175). Catalysed by maltokinase: A4U64_18600.
* 4a-Hydroxytetrahydrobiopterin <=> Dihydrobiopterin. 4a-Hydroxytetrahydrobiopterin <=> Dihydrobiopterin + H2O (R04734, EC 4.2.1.96). Catalysed by 4a-hydroxytetrahydrobiopterin dehydratase: A4U64_16315.
* Tetrahydrobiopterin <=> 7,8-Dihydrobiopterin. Tetrahydrobiopterin + NADP+ <=> 7,8-Dihydrobiopterin + NADPH + H+ (R11765, EC 1.5.1.3). Catalysed by dihydrofolate reductase: A4U64_17835.
* Naringenin <=> Naringenin 7-O-beta-D-glucoside. Naringenin 7-O-beta-D-glucoside + H2O <=> Naringenin + beta-D-Glucose (R13081, EC 3.2.1.21). Catalysed by beta-glucosidase: A4U64_09805.
* Tyramine <=> 4-Hydroxyphenylacetaldehyde. Tyramine + H2O + Oxygen <=> 4-Hydroxyphenylacetaldehyde + Ammonia + Hydrogen peroxide (R02382, EC 1.4.3.21). Catalysed by primary-amine oxidase: A4U64_22355.
* 1,3-Diaminopropane <=> 3-Aminopropanal. 1,3-Diaminopropane + Oxygen + H2O <=> 3-Aminopropanal + Ammonia + Hydrogen peroxide (R03139, EC 1.4.3.21). Catalysed by primary-amine oxidase: A4U64_22355.
* Ectoine <=> 5-Hydroxyectoine. Ectoine + 2-Oxoglutarate + Oxygen <=> 5-Hydroxyectoine + Succinate + CO2 (R08050, EC 1.14.11.55). Catalysed by ectoine hydroxylase: A4U64_18580.
* (S)-4-Hydroxymandelonitrile <=> Dhurrin. Dhurrin + H2O <=> (S)-4-Hydroxymandelonitrile + beta-D-Glucose (R10035, EC 3.2.1.21). Catalysed by beta-glucosidase: A4U64_09805.
* Reduced FMN <=> FMN. Reduced FMN + NADP+ <=> FMN + NADPH + H+ (R05706, EC 1.5.1.38). Catalysed by FMN reductase: A4U64_14965, A4U64_25370, A4U64_25605.
* Reduced FMN <=> Dimethylbenzimidazole. Reduced FMN + Oxygen <=> Dimethylbenzimidazole + D-Erythrose 4-phosphate + H2O (R09083, EC 1.13.11.79). Catalysed by 5,6-dimethylbenzimidazole synthase: A4U64_19490.
* Methylamine <=> Formaldehyde. Methylamine + H2O + 2 Amicyanin <=> Formaldehyde + Ammonia + 2 Reduced amicyanin + 2 H+ (R00606, EC 1.4.9.1). Catalysed by methylamine dehydrogenase light chain: A4U64_19525.
* Formaldehyde <=> Formate. 2 Formaldehyde + H2O <=> Formate + Methanol (R00614, EC 1.2.98.1). Catalysed by formaldehyde dismutase / methanol dehydrogenase: A4U64_06040.
* S-(Hydroxymethyl)glutathione <=> S-Formylglutathione. S-(Hydroxymethyl)glutathione + NAD+ <=> S-Formylglutathione + NADH + H+ (R06983, EC 1.1.1.284). Catalysed by S-(hydroxymethyl)glutathione dehydrogenase / alcohol dehydrogenase: A4U64_03245, A4U64_08845.
* Methylamine <=> N-Methyl-L-glutamate. Methylamine + L-Glutamate <=> Ammonia + N-Methyl-L-glutamate (R01586, EC 2.1.1.21). Catalysed by methylamine---glutamate N-methyltransferase subunit A: A4U64_13720; methylamine---glutamate N-methyltransferase subunit B: A4U64_13725; methylamine---glutamate N-methyltransferase subunit C: A4U64_13730.
* Methyl acetate <=> Acetate. Methyl acetate + H2O <=> Acetate + Methanol (R10705, EC 3.1.1.114). Catalysed by methyl acetate hydrolase: A4U64_05305.
* Ureidoacrylate <=> Aminoacrylate. Ureidoacrylate + H2O <=> Aminoacrylate + Carbamate (R09980, EC 3.5.1.110). Catalysed by ureidoacrylate peracid hydrolase: A4U64_08700.
* Dopamine <=> 3,4-Dihydroxyphenylacetaldehyde. Dopamine + H2O + Oxygen <=> 3,4-Dihydroxyphenylacetaldehyde + Ammonia + Hydrogen peroxide (R04300, EC 1.4.3.21). Catalysed by primary-amine oxidase: A4U64_22355.
* 5-Oxoproline <=> L-Glutamate. ATP + 5-Oxoproline + 2 H2O <=> ADP + Orthophosphate + L-Glutamate (R00251, EC 3.5.2.9). Catalysed by 5-oxoprolinase (ATP-hydrolysing): A4U64_21130.
* Propanoate <=> Propanoyl-CoA. ATP + Propanoate + CoA <=> AMP + Diphosphate + Propanoyl-CoA (R00925, EC 6.2.1.1, 6.2.1.17). Catalysed by acetyl-CoA synthetase: A4U64_13150, A4U64_21540; propionyl-CoA synthetase: prpE (A4U64_18265).
* Propanoate <=> Propanoyl phosphate. ATP + Propanoate <=> ADP + Propanoyl phosphate (R01353, EC 2.7.2.1). Catalysed by acetate kinase: A4U64_04545.
* D-Tagatose 6-phosphate <=> D-Tagatose 1,6-bisphosphate. D-Tagatose 6-phosphate + ATP <=> D-Tagatose 1,6-bisphosphate + ADP (R03236, EC 2.7.1.11). Catalysed by 6-phosphofructokinase 2: A4U64_11665; ATP-dependent phosphofructokinase / diphosphate-dependent phosphofructokinase: A4U64_08320.
* D-Tagatose 6-phosphate <=> D-Tagatose 1,6-bisphosphate. CTP + D-Tagatose 6-phosphate <=> CDP + D-Tagatose 1,6-bisphosphate (R03237, EC 2.7.1.11). Catalysed by 6-phosphofructokinase 2: A4U64_11665.
* D-Tagatose 6-phosphate <=> D-Tagatose 1,6-bisphosphate. UTP + D-Tagatose 6-phosphate <=> UDP + D-Tagatose 1,6-bisphosphate (R03238, EC 2.7.1.11). Catalysed by 6-phosphofructokinase 2: A4U64_11665.
* D-Tagatose 6-phosphate <=> D-Tagatose 1,6-bisphosphate. ITP + D-Tagatose 6-phosphate <=> IDP + D-Tagatose 1,6-bisphosphate (R03239, EC 2.7.1.11). Catalysed by 6-phosphofructokinase 2: A4U64_11665.
* myo-Inositol 4-phosphate <=> myo-Inositol. myo-Inositol 4-phosphate + H2O <=> myo-Inositol + Orthophosphate (R01186, EC 3.1.3.25). Catalysed by myo-inositol-1(or 4)-monophosphatase: A4U64_09865, A4U64_12515.
* Agmatine <=> N-Carbamoylputrescine. Agmatine + H2O <=> N-Carbamoylputrescine + Ammonia (R01416, EC 3.5.3.12). Catalysed by agmatine deiminase: A4U64_02640.
* N-Carbamoylputrescine <=> Putrescine. N-Carbamoylputrescine + H2O <=> Putrescine + CO2 + Ammonia (R01152, EC 3.5.1.53). Catalysed by N-carbamoylputrescine amidase: A4U64_02645, A4U64_15000.
* Putrescine <=> 4-Aminobutyraldehyde. Putrescine + Oxygen + H2O <=> 4-Aminobutyraldehyde + Ammonia + Hydrogen peroxide (R01151, EC 1.4.3.10). Catalysed by putrescine oxidase: A4U64_02670.
* 4-Aminobutyraldehyde <=> 4-Aminobutanoate. 4-Aminobutyraldehyde + NADP+ + H2O <=> 4-Aminobutanoate + NADPH + H+ (R01986, EC 1.2.1.3). Catalysed by aldehyde dehydrogenase (NAD+): A4U64_02020, A4U64_10370, A4U64_14885, A4U64_19005, A4U64_19120, A4U64_26390, A4U64_26575.
* 4-Aminobutyraldehyde <=> 4-Aminobutanoate. 4-Aminobutyraldehyde + NAD+ + H2O <=> 4-Aminobutanoate + NADH + H+ (R02549, EC 1.2.1.3). Catalysed by aldehyde dehydrogenase (NAD+): A4U64_02020, A4U64_10370, A4U64_14885, A4U64_19005, A4U64_19120, A4U64_26390, A4U64_26575.
* N-Methylputrescine <=> 1-Methylpyrrolinium. N-Methylputrescine + Oxygen + H+ <=> 1-Methylpyrrolinium + Hydrogen peroxide + Ammonia (R04027, EC 1.4.3.21). Catalysed by primary-amine oxidase: A4U64_22355.
* Putrescine <=> 4-Aminobutyraldehyde. Putrescine + Pyruvate <=> 4-Aminobutyraldehyde + L-Alanine (R08714, EC 2.6.1.113). Catalysed by putrescine---pyruvate transaminase: A4U64_12665.
* 3,4-Dihydroxymandelaldehyde <=> 3,4-Dihydroxyphenylethyleneglycol. 3,4-Dihydroxyphenylethyleneglycol + NAD+ <=> 3,4-Dihydroxymandelaldehyde + NADH + H+ (R04880, EC 1.1.1.1). Catalysed by S-(hydroxymethyl)glutathione dehydrogenase / alcohol dehydrogenase: A4U64_03245, A4U64_08845; acetaldehyde dehydrogenase / alcohol dehydrogenase: A4U64_10615; alcohol dehydrogenase, propanol-preferring: A4U64_07040, A4U64_18745.
* Creatinine <=> N-Methylhydantoin. Creatinine + H2O <=> N-Methylhydantoin + Ammonia (R02922, EC 3.5.4.21). Catalysed by cytosine/creatinine deaminase: A4U64_11955.
* N-Methylhydantoin <=> N-Carbamoylsarcosine. ATP + N-Methylhydantoin + 2 H2O <=> ADP + Orthophosphate + N-Carbamoylsarcosine (R03187, EC 3.5.2.14). Catalysed by N-methylhydantoinase A: A4U64_04480, A4U64_15350, A4U64_24965; N-methylhydantoinase B: A4U64_15355, A4U64_24970.
* L-Glutamate 5-semialdehyde <=> L-Glutamate. L-Glutamate 5-semialdehyde + NAD+ + H2O <=> L-Glutamate + NADH + H+ (R00245, EC 1.2.1.88). Catalysed by 1-pyrroline-5-carboxylate dehydrogenase: A4U64_16245.
* 3'-Phosphoadenylyl sulfate <=> Adenylyl sulfate. 3'-Phosphoadenylyl sulfate + H2O <=> Adenylyl sulfate + Orthophosphate (R00508, EC 3.1.3.7). Catalysed by 3'(2'), 5'-bisphosphate nucleotidase: A4U64_14550; bifunctional oligoribonuclease and PAP phosphatase NrnA: A4U64_13050.
* Parapyruvate <=> Pyruvate. Parapyruvate <=> 2 Pyruvate (R00008, EC 4.1.3.17). Catalysed by 4-hydroxy-4-methyl-2-oxoglutarate aldolase: A4U64_03220.
* UDP-L-arabinose <=> UDP-L-arabinofuranose (R09009, EC 5.4.99.9). Catalysed by UDP-galactopyranose mutase: A4U64_23310.
* sn-Glycerol 3-phosphate <=> Glycerol. sn-Glycerol 3-phosphate + H2O <=> Glycerol + Orthophosphate (R00841, EC 3.1.3.21). Catalysed by glycerol-1-phosphatase: A4U64_10530.
* sn-Glycerol 3-phosphate <=> Glycerone phosphate. sn-Glycerol 3-phosphate + NAD+ <=> Glycerone phosphate + NADH + H+ (R00842, EC 1.1.1.94). Catalysed by glycerol-3-phosphate dehydrogenase (NAD(P)+): A4U64_00095, A4U64_08460.
* sn-Glycerol 3-phosphate <=> Glycerone phosphate. sn-Glycerol 3-phosphate + NADP+ <=> Glycerone phosphate + NADPH + H+ (R00844, EC 1.1.1.94). Catalysed by glycerol-3-phosphate dehydrogenase (NAD(P)+): A4U64_00095, A4U64_08460.
* sn-Glycerol 3-phosphate <=> Glycerol. ATP + Glycerol <=> ADP + sn-Glycerol 3-phosphate (R00847, EC 2.7.1.30). Catalysed by glycerol kinase: A4U64_07220.
* sn-Glycerol 3-phosphate <=> Glycerone phosphate. sn-Glycerol 3-phosphate + FAD <=> Glycerone phosphate + FADH2 (R00848, EC 1.1.5.3). Catalysed by glycerol-3-phosphate dehydrogenase: A4U64_07225, A4U64_12815.
* Acylglycerone phosphate <=> O-Alkylglycerone phosphate. Acylglycerone phosphate + Long-chain alcohol <=> O-Alkylglycerone phosphate + Long-chain acid anion (R04311, EC 2.5.1.26). Catalysed by alkyldihydroxyacetonephosphate synthase: A4U64_12825, A4U64_16655.
* 1,2-Diacyl-sn-glycerol <=> Phosphatidate. ATP + 1,2-Diacyl-sn-glycerol <=> ADP + Phosphatidate (R02240, EC 2.7.1.107). Catalysed by diacylglycerol kinase (ATP): A4U64_12830.
* Ethanolamine <=> Acetaldehyde. Ethanolamine <=> Acetaldehyde + Ammonia (R00749, EC 4.3.1.7). Catalysed by ethanolamine ammonia-lyase large subunit: A4U64_06305; ethanolamine ammonia-lyase small subunit: A4U64_06310.
* CDP-diacylglycerol <=> Phosphatidylglycerophosphate. CDP-diacylglycerol + sn-Glycerol 3-phosphate <=> CMP + Phosphatidylglycerophosphate (R01801, EC 2.7.8.5). Catalysed by CDP-diacylglycerol---glycerol-3-phosphate 3-phosphatidyltransferase: A4U64_12885.
* CDP-diacylglycerol + Phosphatidylglycerol <=> Cardiolipin. Phosphatidylglycerol + CDP-diacylglycerol <=> Cardiolipin + CMP (R02030, EC 2.7.8.41). Catalysed by cardiolipin synthase (CMP-forming): A4U64_10645.
* D-Glucose 6-phosphate <=> D-Glucose. ATP + D-Glucose <=> ADP + D-Glucose 6-phosphate (R00299, EC 2.7.1.2). Catalysed by glucokinase: A4U64_02040, A4U64_09260, A4U64_25760.
* D-Glucose 6-phosphate <=> D-Fructose 6-phosphate (R00771, EC 5.3.1.9). Catalysed by glucose-6-phosphate isomerase: A4U64_17800, A4U64_26605.
* D-Glucose 6-phosphate <=> 1D-myo-Inositol 3-phosphate (R07324, EC 5.5.1.4). Catalysed by myo-inositol-1-phosphate synthase: A4U64_25205.
* Glutathione <=> Cys-Gly. Glutathione + H2O <=> Cys-Gly + L-Glutamate (R00494, EC 3.4.19.13). Catalysed by gamma-glutamyltranspeptidase / glutathione hydrolase: A4U64_22325, A4U64_25320.
* Cys-Gly <=> Glycine + L-Cysteine. Cys-Gly + H2O <=> L-Cysteine + Glycine (R00899, EC 3.4.11.1, 3.4.11.2). Catalysed by leucyl aminopeptidase: A4U64_09120; aminopeptidase N: A4U64_09885, A4U64_13870.
* Glutathione <=> (5-L-Glutamyl)-L-amino acid. Glutathione + L-Amino acid <=> Cys-Gly + (5-L-Glutamyl)-L-amino acid (R01262, EC 2.3.2.2). Catalysed by gamma-glutamyltranspeptidase / glutathione hydrolase: A4U64_22325, A4U64_25320.
* R-S-Glutathione <=> R-S-Cysteinylglycine. R-S-Glutathione + H2O <=> R-S-Cysteinylglycine + L-Glutamate (R03916, EC 2.3.2.2). Catalysed by gamma-glutamyltranspeptidase / glutathione hydrolase: A4U64_22325, A4U64_25320.
* R-S-Cysteinylglycine <=> S-Substituted L-cysteine. R-S-Cysteinylglycine + H2O <=> S-Substituted L-cysteine + Glycine (R04951, EC 3.4.11.1, 3.4.11.2). Catalysed by leucyl aminopeptidase: A4U64_09120; aminopeptidase N: A4U64_09885, A4U64_13870.
* Glutathione disulfide <=> Glutathione. Hydrogen peroxide + 2 Glutathione <=> Glutathione disulfide + 2 H2O (R00274, EC 1.11.1.9). Catalysed by glutathione peroxidase: A4U64_19495.
* L-Fuculose 1-phosphate <=> Glycerone phosphate. L-Fuculose 1-phosphate <=> Glycerone phosphate + (S)-Lactaldehyde (R02262, EC 4.1.2.17). Catalysed by L-fuculose-phosphate aldolase: A4U64_04600.
* Nitroalkane <=> Nitrite. Ethylnitronate + Oxygen + Reduced FMN <=> Acetaldehyde + Nitrite + FMN + H2O (R00025, EC 1.13.12.16). Catalysed by nitronate monooxygenase: A4U64_08565, A4U64_23700.
* Peptide <=> L-Proline. Peptide + H2O <=> L-Proline + Peptide (R00135, EC 3.4.11.5). Catalysed by proline iminopeptidase: A4U64_09010.
* (R)-Malate <=> Pyruvate. (R)-Malate + NAD+ <=> Pyruvate + CO2 + NADH + H+ (R00215, EC 1.1.1.83). Catalysed by tartrate dehydrogenase/decarboxylase / D-malate dehydrogenase: A4U64_21030.
* 4-Carboxy-4-hydroxy-2-oxoadipate <=> Oxaloacetate. 4-Carboxy-4-hydroxy-2-oxoadipate <=> Oxaloacetate + Pyruvate (R00350, EC 4.1.3.17). Catalysed by 4-hydroxy-4-methyl-2-oxoglutarate aldolase: A4U64_03220.
* 4-Hydroxy-2-oxoglutarate <=> Glyoxylate. 4-Hydroxy-2-oxoglutarate <=> Pyruvate + Glyoxylate (R00470, EC 4.1.3.42). Catalysed by 2-dehydro-3-deoxyphosphogluconate aldolase / (4S)-4-hydroxy-2-oxoglutarate aldolase: A4U64_25775.
* Formamide <=> Ammonia. Formamide + H2O <=> Formate + Ammonia (R00524, EC 3.5.1.49). Catalysed by formamidase: A4U64_22005.
* Nitrile <=> Ammonia. Nitrile + 2 H2O <=> Carboxylate + Ammonia (R00540, EC 3.5.5.1). Catalysed by nitrilase: A4U64_19900.
* L-Asparagine <=> L-Aspartate. ATP + L-Aspartate + L-Glutamine + H2O <=> AMP + Diphosphate + L-Asparagine + L-Glutamate (R00578, EC 6.3.5.4). Catalysed by asparagine synthase (glutamine-hydrolysing): A4U64_09165, A4U64_12100, A4U64_26860.
* ITP <=> IMP. ITP + H2O <=> IMP + Diphosphate (R00720, EC 3.6.1.66). Catalysed by XTP/dITP diphosphohydrolase: A4U64_14230; nucleoside triphosphate diphosphatase: A4U64_17190.
* ITP <=> IDP. ATP + IDP <=> ADP + ITP (R00722, EC 2.7.4.6). Catalysed by nucleoside-diphosphate kinase: A4U64_13610.
* Ethanol <=> Acetaldehyde. Ethanol + NADP+ <=> Acetaldehyde + NADPH + H+ (R00746, EC 1.1.1.2). Catalysed by alcohol dehydrogenase (NADP+): A4U64_03535, A4U64_04965.
* Ethanol <=> Acetaldehyde. Ethanol + NAD+ <=> Acetaldehyde + NADH + H+ (R00754, EC 1.1.1.1). Catalysed by S-(hydroxymethyl)glutathione dehydrogenase / alcohol dehydrogenase: A4U64_03245, A4U64_08845; acetaldehyde dehydrogenase / alcohol dehydrogenase: A4U64_10615; alcohol dehydrogenase, propanol-preferring: A4U64_07040, A4U64_18745.
* Mannitol <=> D-Fructose. Mannitol + NAD+ <=> D-Fructose + NADH + H+ (R00868, EC 1.1.1.67). Catalysed by mannitol 2-dehydrogenase: A4U64_16520.
* D-Sorbitol <=> D-Fructose. D-Sorbitol + NAD+ <=> D-Fructose + NADH + H+ (R00875, EC 1.1.1.14). Catalysed by L-iditol 2-dehydrogenase: A4U64_16525, A4U64_21945.
